Pentose phosphate pathway in Fannyhessea vaginae
Subsystem of 82135.15 (emmamglass/ProbioticsAndWomensHealth), a genome-scale metabolic model of Fannyhessea vaginae. It holds 13 reactions and 22 genes.
The model file names no subsystems; reactions are grouped by the subsystem or pathway that their identifiers have in BiGG, VMH, KEGG or MetaCyc, so a group may be only a fragment of its pathway.
The model names genes by KEGG entries, such as scou:SCORR_v1c07590. These are probably homologs, not this organism's own genes.

1. Phosphoglucomutase, EC 5.4.2.2, 5.4.2.7
   Ribose 1-phosphate ⇌ alpha-D-Ribose 5-phosphate  (cytosol)
   Genes: scou:SCORR_v1c07590 or ols:Olsu_0579

2. Transketolase, EC 2.2.1.1
   D-Xylulose5-phosphate + alpha-D-Ribose 5-phosphate ⇌ Glyceraldehyde3-phosphate + Sedoheptulose7-phosphate  (cytosol)
   Genes: ols:Olsu_0057 or ols:Olsu_0058 or apv:Apar_0129

3. Transaldolase, EC 2.2.1.2
   Glyceraldehyde3-phosphate + Sedoheptulose7-phosphate ⇌ D-fructose-6-phosphate + D-Erythrose4-phosphate  (cytosol)
   Genes: pcat:Pcatena_15030 or sub:SUB0161

4. D-Fructose 6-phosphate:D-glyceraldehyde-3-phosphate glycolaldehyde transferase, EC 2.2.1.1
   D-Xylulose5-phosphate + D-Erythrose4-phosphate ⇌ 6-O-phosphonato-beta-D-fructofuranose + Glyceraldehyde3-phosphate  (cytosol)
   Genes: ols:Olsu_0057 or ols:Olsu_0058 or apv:Apar_0129

5. 2-Deoxy-D-Ribose-5-Phosphate Acetaldehyde-Lyase (D-Glyceraldehyde-3-Phosphate-Forming), EC 4.1.2.4
   deoxyribose-5-phosphate ⇌ Acetaldehyde + Glyceraldehyde3-phosphate  (cytosol)
   Genes: ols:Olsu_0059 or tid:Thein_0176

6. Ribokinase, EC 2.7.1.15
   D-Ribose + ATP ⇌ ADP + H+ + ribose-5-phosphate  (cytosol)
   Genes: pvl:AOB99_08105 or tep:TepRe1_1801 or ols:Olsu_0620 or rgn:RGna_10865 or ccu:Ccur_04400 or mbj:KQ51_01759

7. 5-phosphoribose isomerase, EC 5.3.1.6
   ribose-5-phosphate ⇌ D-Ribulose5-phosphate  (cytosol)
   Genes: ols:Olsu_0122

8. Erythrose-4-Phosphate Epimerase, EC 5.1.3.1
   D-Ribulose5-phosphate ⇌ D-Xylulose5-phosphate  (cytosol)
   Genes: ols:Olsu_0921

9. D-Xylulose 5-Phosphate D-Glyceraldehyde-3-Phosphate-Lyase (Adding Phosphate; Acetyl-Phosphate-Forming), EC 4.1.2.22, 4.1.2.9
   Phosphate + D-Xylulose5-phosphate → H2O + Glyceraldehyde3-phosphate + Acetylphosphate  (cytosol)
   Genes: apv:Apar_1219

10. Phosphogluconate Dehydrogenase (Decarboxylating), EC 1.1.1.351, 1.1.1.44
   6-Phospho-D-gluconate + NADP ⇌ NADPH + CO2 + D-Ribulose5-phosphate  (cytosol)
   Genes: snu:SPNA45_01674 or tep:TepRe1_1751

11. 5-phosphoribose pyrophosphorylase, EC 2.7.6.1
   ATP + ribose-5-phosphate ⇌ AMP + H+ + PRPP  (cytosol)
   Genes: ols:Olsu_1566

12. Deoxyribokinase, EC 2.7.1.15
   deoxyribose-5-phosphate + ADP + H+ ⇌ Thyminose + ATP  (cytosol)
   Genes: pvl:AOB99_08105 or tep:TepRe1_1801 or ols:Olsu_0620 or rgn:RGna_10865 or ccu:Ccur_04400 or mbj:KQ51_01759

13. ATP:(R)-glycerate 2-phosphotransferase, EC 2.7.1.-, 2.7.1.165, 2.7.1.31
   Glycerate + ATP ⇌ ADP + H+ + 2-Phospho-D-glycerate  (cytosol)
   Genes: caer:CSV91_07250